Path2Models BMID000000141711: Selenocompound metabolism
Organism: Onion yellows phytoplasma (strain OY-M)
3 reactions and 3 genes.
The model assigns no subsystems; reactions are grouped by the KEGG pathway of their KEGG reaction, so a group may be only a fragment of its pathway. Arrows are two-way because the pipeline did not curate directions.

- diphosphate(3-) + AMP + Sem-tRNA(Met) <=> L-selenomethionine + ATP + tRNA(Met) in the intracellular. Selenomethionine:tRNAMet ligase (AMP-forming) (EC 6.1.1.10), encoded by PAM_233. KEGG R04773.
- H(+) + L-alanine zwitterion + an oxidized electron acceptor + hydrogen selenide <=> AH2 + L-selenocysteine zwitterion in the intracellular. L-selenocysteine selenide-lyase (L-alanine-forming) (EC 4.4.1.16), encoded by PAM_468 or MetaCyc_GHF5_481_MONOMER. KEGG R03599.
- H2O + Se-methyl-L-selenocysteine zwitterion <=> NH4(+) + pyruvate + methylselenol in the intracellular. Se-methyl-L-selenocysteine methaneselenol-lyase (deaminating; pyruvate-forming) (EC 4.4.1.16), encoded by PAM_468. KEGG R09366.